coefficient_update (AzizBenA/iABA974_SoF1_GEM): Cell Envelope Biosynthesis
Organism: an organism or community that the file does not name
47 reactions and 37 genes.
The model file names no subsystems; reactions are grouped by the subsystem or pathway that their identifiers have in BiGG, VMH, KEGG or MetaCyc, so a group may be only a fragment of its pathway.

- (R)-3-Hydroxytetradecanoyl-[acyl-carrier protein] → H2O + Trans-Tetradec-2-enoyl-[acyl-carrier protein] in the cytosol. 3-hydroxyacyl-[acyl-carrier-protein] dehydratase (n-C14:0) (EC 2.3.1.-, 2.3.1.85, 2.3.1.86, 4.2.1.59, 4.2.1.61), encoded by AAFOLC_02425 or AAFOLC_15765.
- H+ + NADH + Trans-Tetradec-2-enoyl-[acyl-carrier protein] → Myristoyl-ACP (n-C14:0ACP) + NAD+ in the cytosol. Enoyl-[acyl-carrier-protein] reductase (NADH) (n-C14:0) (EC 2.3.1.-), encoded by AAFOLC_02415 or AAFOLC_17860.
- H+ + NADPH + Trans-Tetradec-2-enoyl-[acyl-carrier protein] → Myristoyl-ACP (n-C14:0ACP) + NADP+ in the cytosol. Enoyl-[acyl-carrier-protein] reductase (NADPH) (n-C14:0) (EC 2.3.1.86), encoded by AAFOLC_02415 or AAFOLC_17860.
- Acetoacetyl-ACP + H+ + NADPH ⇌ (3R)-3-Hydroxyacyl-[acyl-carrier protein] + NADP+ in the cytosol. 3-oxoacyl-[acyl-carrier-protein] reductase (n-C4:0) (EC 1.1.1.100), encoded by AAFOLC_02595 or AAFOLC_03545 or AAFOLC_04950 or AAFOLC_07995 or AAFOLC_09690.
- (3R)-3-Hydroxyacyl-[acyl-carrier protein] → But-2-enoyl-[acyl-carrier protein] + H2O in the cytosol. 3-hydroxyacyl-[acyl-carrier-protein] dehydratase (n-C4:0) (EC 4.2.1.58), encoded by AAFOLC_02425 or AAFOLC_15765.
- 2 D-Alanine + ATP ⇌ ADP + D-Alanyl-D-alanine + H+ + Phosphate in the cytosol. D-alanine-D-alanine ligase (reversible) (EC 6.3.2.4), encoded by AAFOLC_22450.
- D-Alanyl-D-alanine + ATP + UDP-N-acetylmuramoyl-L-alanyl-D-gamma-glutamyl-meso-2,6-diaminopimelate → ADP + H+ + Phosphate + UDP-N-acetylmuramoyl-L-alanyl-D-glutamyl-meso-2,6-diaminopimeloyl-D-alanyl-D-alanine in the cytosol. UDP-N-acetylmuramoyl-L-alanyl-D-glutamyl-meso-2,6-diaminopimeloyl-D-alanyl-D-alanine synthetase (EC 6.3.2.10), encoded by AAFOLC_02730.
- Undecaprenyl phosphate + UDP-N-acetylmuramoyl-L-alanyl-D-glutamyl-meso-2,6-diaminopimeloyl-D-alanyl-D-alanine → Undecaprenyl-diphospho-N-acetylmuramoyl-L-alanyl-D-glutamyl-meso-2,6-diaminopimeloyl-D-alanyl-D-alanine + UMP in the cytosol. Phospho-N-acetylmuramoyl-pentapeptide-transferase (meso-2,6-diaminopimelate) (EC 2.7.8.13), encoded by AAFOLC_02725.
- UDP-N-acetyl-D-glucosamine + Undecaprenyl-diphospho-N-acetylmuramoyl-L-alanyl-D-glutamyl-meso-2,6-diaminopimeloyl-D-alanyl-D-alanine → H+ + Undecaprenyl-diphospho-N-acetylmuramoyl-(N-acetylglucosamine)-L-ala-D-glu-meso-2,6-diaminopimeloyl-D-ala-D-ala + UDP in the cytosol. UDP-N-acetylglucosamine-N-acetylmuramyl-(pentapeptide)pyrophosphoryl-undecaprenol N-acetylglucosamine transferase (EC 2.4.1.227), encoded by AAFOLC_03470.
- Ethanolamine → Acetaldehyde + Ammonium in the cytosol. Ethanolamine ammonia-lyase (EC 4.3.1.7), encoded by AAFOLC_13540 or AAFOLC_18500 or (AAFOLC_13535 and AAFOLC_13540).
- ATP [cytosol] + CoA [cytosol] + Decanoate (n-C10:0) [periplasm] + H+ [periplasm] → AMP [cytosol] + Decanoyl-CoA (n-C10:0CoA) [cytosol] + H+ [cytosol] + Diphosphate [cytosol]. Fatty-acid-CoA ligase (decanoate transport via vectoral Co-A coupling), encoded by AAFOLC_02280 or AAFOLC_04705 or AAFOLC_17875 or AAFOLC_20940.
- Decanoyl-CoA (n-C10:0CoA) + H2O → CoA + Decanoate (n-C10:0) + H+ in the cytosol. Fatty-acid-CoA thioesterase (decanoate) (EC 3.1.2.2), encoded by AAFOLC_00890.
- ATP [cytosol] + CoA [cytosol] + Dodecanoate (n-C12:0) [periplasm] + H+ [periplasm] → AMP [cytosol] + Dodecanoyl-CoA (n-C12:0CoA) [cytosol] + H+ [cytosol] + Diphosphate [cytosol]. Fatty-acid-CoA ligase (dodecanoate transport via vectoral Co-A coupling), encoded by AAFOLC_02280 or AAFOLC_04705 or AAFOLC_17875 or AAFOLC_20940.
- Dodecanoyl-CoA (n-C12:0CoA) + H2O → CoA + Dodecanoate (n-C12:0) + H+ in the cytosol. Fatty-acid-CoA thioesterase (dodecanoate) (EC 3.1.2.2), encoded by AAFOLC_00890.
- ATP [cytosol] + CoA [cytosol] + H+ [periplasm] + Tetradecanoate (n-C14:0) [periplasm] → AMP [cytosol] + H+ [cytosol] + Diphosphate [cytosol] + Tetradecanoyl-CoA (n-C14:0CoA) [cytosol]. Fatty-acid-CoA ligase (tetradecanoate transport via vectoral Co-A coupling), encoded by AAFOLC_02280 or AAFOLC_04705 or AAFOLC_17875 or AAFOLC_20940.
- H2O + Tetradecanoyl-CoA (n-C14:0CoA) → CoA + H+ + Tetradecanoate (n-C14:0) in the cytosol. Fatty-acid-CoA thioesterase (tetradecanoate) (EC 3.1.2.2), encoded by AAFOLC_00890.
- ATP [cytosol] + CoA [cytosol] + H+ [periplasm] + Tetradecenoate (n-C14:1) [periplasm] → AMP [cytosol] + H+ [cytosol] + Diphosphate [cytosol] + Tetradecenoyl-CoA (n-C14:1CoA) [cytosol]. Fatty-acid-CoA ligase (tetradecenoate transport via vectoral Co-A coupling), encoded by AAFOLC_02280 or AAFOLC_04705 or AAFOLC_17875 or AAFOLC_20940.
- H2O + Tetradecenoyl-CoA (n-C14:1CoA) → CoA + H+ + Tetradecenoate (n-C14:1) in the cytosol. Fatty-acid-CoA thioesterase (tetradecenoate), encoded by AAFOLC_00890.
- ATP [cytosol] + CoA [cytosol] + H+ [periplasm] + Hexadecanoate (n-C16:0) [periplasm] → AMP [cytosol] + H+ [cytosol] + Palmitoyl-CoA (n-C16:0CoA) [cytosol] + Diphosphate [cytosol]. Fatty-acid-CoA ligase (hexadecanoate transport via vectoral Co-A coupling), encoded by AAFOLC_02280 or AAFOLC_04705 or AAFOLC_17875 or AAFOLC_20940.
- H2O + Palmitoyl-CoA (n-C16:0CoA) → CoA + H+ + Hexadecanoate (n-C16:0) in the cytosol. Fatty-acid-CoA thioesterase (hexadecanoate) (EC 3.1.2.2, 3.1.2.22), encoded by AAFOLC_00890.
- Acyl carrier protein + ATP + Hexadecanoate (n-C16:0) → AMP + Palmitoyl-ACP (n-C16:0ACP) + Diphosphate in the cytosol. Acyl-[acyl-carrier-protein] synthetase  (n-C16:0) (EC 6.2.1.20), no gene assigned.
- ATP [cytosol] + CoA [cytosol] + H+ [periplasm] + Hexadecenoate (n-C16:1) [periplasm] → AMP [cytosol] + H+ [cytosol] + Hexadecenoyl-CoA (n-C16:1CoA) [cytosol] + Diphosphate [cytosol]. Fatty-acid-CoA ligase (hexadecenoate transport via vectoral Co-A coupling), encoded by AAFOLC_02280 or AAFOLC_04705 or AAFOLC_17875 or AAFOLC_20940.
- H2O + Hexadecenoyl-CoA (n-C16:1CoA) → CoA + H+ + Hexadecenoate (n-C16:1) in the cytosol. Fatty-acid-CoA thioesterase (hexadecenoate), encoded by AAFOLC_00890.
- ATP [cytosol] + CoA [cytosol] + H+ [periplasm] + Octadecanoate (n-C18:0) [periplasm] → AMP [cytosol] + H+ [cytosol] + Diphosphate [cytosol] + Stearoyl-CoA (n-C18:0CoA) [cytosol]. Fatty-acid-CoA ligase (octadecanoate transport via vectoral Co-A coupling), encoded by AAFOLC_02280 or AAFOLC_04705 or AAFOLC_17875 or AAFOLC_20940.
- H2O + Stearoyl-CoA (n-C18:0CoA) → CoA + H+ + Octadecanoate (n-C18:0) in the cytosol. Fatty-acid-CoA thioesterase (octadecanoate) (EC 3.1.2.2), encoded by AAFOLC_00890.
- ATP [cytosol] + CoA [cytosol] + H+ [periplasm] + Octadecenoate (n-C18:1) [periplasm] → AMP [cytosol] + H+ [cytosol] + Octadecenoyl-CoA (n-C18:1CoA) [cytosol] + Diphosphate [cytosol]. Fatty-acid-CoA ligase (octadecenoate transport via vectoral Co-A coupling), encoded by AAFOLC_02280 or AAFOLC_04705 or AAFOLC_17875 or AAFOLC_20940.
- H2O + Octadecenoyl-CoA (n-C18:1CoA) → CoA + H+ + Octadecenoate (n-C18:1) in the cytosol. Fatty-acid-CoA thioesterase (octadecenoate), encoded by AAFOLC_00890.
- Acyl carrier protein + ATP + Octadecenoate (n-C18:1) → AMP + Cis-octadec-11-enoyl-[acyl-carrier protein] (n-C18:1) + Diphosphate in the cytosol. Acyl-[acyl-carrier-protein] synthetase  (n-C18:1), no gene assigned.
- ATP [cytosol] + CoA [cytosol] + H+ [periplasm] + Hexanoate (n-C6:0) [periplasm] → AMP [cytosol] + H+ [cytosol] + Hexanoyl-CoA (n-C6:0CoA) [cytosol] + Diphosphate [cytosol]. Fatty-acid-CoA ligase (hexanoate transport via vectoral Co-A coupling), encoded by AAFOLC_02280 or AAFOLC_04705 or AAFOLC_17875 or AAFOLC_20940.
- H2O + Hexanoyl-CoA (n-C6:0CoA) → CoA + H+ + Hexanoate (n-C6:0) in the cytosol. Fatty-acid-CoA thioesterase (hexanoate), encoded by AAFOLC_00890.
- ATP [cytosol] + CoA [cytosol] + H+ [periplasm] + Octanoate (n-C8:0) [periplasm] → AMP [cytosol] + H+ [cytosol] + Octanoyl-CoA (n-C8:0CoA) [cytosol] + Diphosphate [cytosol]. Fatty-acid-CoA ligase (octanoate transport via vectoral Co-A coupling), encoded by AAFOLC_02280 or AAFOLC_04705 or AAFOLC_17875 or AAFOLC_20940.
- H2O + Octanoyl-CoA (n-C8:0CoA) → CoA + H+ + Octanoate (n-C8:0) in the cytosol. Fatty-acid-CoA thioesterase (octanoate), encoded by AAFOLC_00890.
- Acetyl-CoA + D-Glucosamine 1-phosphate → N-Acetyl-D-glucosamine 1-phosphate + CoA + H+ in the cytosol. Glucosamine-1-phosphate N-acetyltransferase (EC 2.3.1.157, 2.3.1.4), encoded by AAFOLC_15715.
- N-Acetyl-D-glucosamine 1-phosphate + H+ + UTP → Diphosphate + UDP-N-acetyl-D-glucosamine in the cytosol. UDP-N-acetylglucosamine diphosphorylase (EC 2.7.7.23), encoded by AAFOLC_15715.
- Phosphoenolpyruvate + UDP-N-acetyl-D-glucosamine → Phosphate + UDP-N-acetyl-3-O-(1-carboxyvinyl)-D-glucosamine in the cytosol. UDP-N-acetylglucosamine 1-carboxyvinyltransferase (EC 2.5.1.7), encoded by AAFOLC_07585.
- H+ + NADPH + UDP-N-acetyl-3-O-(1-carboxyvinyl)-D-glucosamine → NADP+ + UDP-N-acetylmuramate in the cytosol. UDP-N-acetylenolpyruvoylglucosamine reductase (EC 1.3.1.98), encoded by AAFOLC_04110 or AAFOLC_22455.
- L-Alanine + ATP + UDP-N-acetylmuramate → ADP + H+ + Phosphate + UDP-N-acetylmuramoyl-L-alanine in the cytosol. UDP-N-acetylmuramoyl-L-alanine synthetase (EC 6.3.2.8), encoded by AAFOLC_03475.
- ATP + D-Glutamate + UDP-N-acetylmuramoyl-L-alanine → ADP + H+ + Phosphate + UDP-N-acetylmuramoyl-L-alanyl-D-glutamate in the cytosol. UDP-N-acetylmuramoyl-L-alanyl-D-glutamate synthetase (EC 6.3.2.9), encoded by AAFOLC_02715.
- Meso-2,6-Diaminoheptanedioate + ATP + UDP-N-acetylmuramoyl-L-alanyl-D-glutamate → ADP + H+ + Phosphate + UDP-N-acetylmuramoyl-L-alanyl-D-gamma-glutamyl-meso-2,6-diaminopimelate in the cytosol. UDP-N-acetylmuramoyl-L-alanyl-D-glutamyl-meso-2,6-diaminopimelate synthetase (EC 6.3.2.13), encoded by AAFOLC_02735.
- D-Glucose 1-phosphate + H+ + UTP → Diphosphate + UDPglucose in the cytosol. UTP-glucose-1-phosphate uridylyltransferase (irreversible) (EC 2.7.7.64, 2.7.7.9), encoded by AAFOLC_01060.
- D-Fructose 6-phosphate + L-Glutamine → D-Glucosamine 6-phosphate + L-Glutamate in the cytosol. Glutamine-fructose-6-phosphate transaminase (EC 2.6.1.16), encoded by AAFOLC_15710.
- D-Glucosamine 1-phosphate ⇌ D-Glucosamine 6-phosphate in the cytosol. Phosphoglucosamine mutase (EC 5.4.2.10), encoded by AAFOLC_00030 or AAFOLC_22215.
- D-Glutamate ⇌ L-Glutamate in the cytosol. Glutamate racemase (EC 5.1.1.3), encoded by AAFOLC_16040.
- H2O + 1D-myo-Inositol 1-phosphate → Myo-Inositol + Phosphate in the cytosol. Myo-inositol 1-phosphatase (EC 3.1.3.25), encoded by AAFOLC_05530 or AAFOLC_09490.
- H2O + Undecaprenyl diphosphate → H+ + Phosphate + Undecaprenyl phosphate in the cytosol. Undecaprenyl-diphosphatase, encoded by AAFOLC_03190.
- GDP-D-mannose + H2O → GMP + 2 H+ + D-Mannose 1-phosphate in the cytosol. GDP-mannose phyrophosphatase (EC 3.6.1.-, 3.6.1.21), no gene assigned.
- GDP + H+ + D-Mannose 1-phosphate → GDP-D-mannose + Phosphate in the cytosol. Mannose-1-phosphate guanylyltransferase (GDP) (EC 2.7.7.22), encoded by AAFOLC_16495.

Genes: AAFOLC_02425, AAFOLC_15765, AAFOLC_02595, AAFOLC_03545, AAFOLC_04950, AAFOLC_07995, AAFOLC_09690, AAFOLC_22450, AAFOLC_02415, AAFOLC_17860, AAFOLC_13540, AAFOLC_18500, AAFOLC_13535, AAFOLC_00890, AAFOLC_02280, AAFOLC_04705, AAFOLC_17875, AAFOLC_20940, AAFOLC_15715, AAFOLC_01060, AAFOLC_15710, AAFOLC_16040, AAFOLC_16495, AAFOLC_05530, AAFOLC_09490, AAFOLC_02725, AAFOLC_00030, AAFOLC_22215, AAFOLC_02735, AAFOLC_07585, AAFOLC_03470, AAFOLC_02715, AAFOLC_03475, AAFOLC_04110, AAFOLC_22455, AAFOLC_03190, AAFOLC_02730